folate transformations I in an organism or community that the file does not name
Subsystem of GCA_000828055.2 (dienerlab/2026_strain_course), a genome-scale metabolic model of an organism or community that the file does not name. It holds 10 reactions and 8 genes.

1. 5-Methyltetrahydrofolate:L-homocysteine S-methyltransferase, EC 2.1.1.13
   Homocysteine + 5-Methyltetrahydrofolate → L-Methionine + Tetrahydrofolate  (cytosol)
   Genes: CP010523_2_4839
   KEGG R00946; MetaNetX MNXR101481

2. Formate:tetrahydrofolate ligase (ADP-forming), EC 6.3.4.3
   ATP + Formate + Tetrahydrofolate → Phosphate + ADP + 10-Formyltetrahydrofolate  (cytosol)
   KEGG R00943; MetaNetX MNXR99672

3. 10-Formyltetrahydrofolate amidohydrolase, EC 3.5.1.10
   H2O + 10-Formyltetrahydrofolate → H+ + Formate + Tetrahydrofolate  (cytosol)
   Genes: CP010523_2_1989
   KEGG R00944; MetaNetX MNXR99669

4. 5,10-Methylenetetrahydrofolate:glycine hydroxymethyltransferase, EC 2.1.2.1
   H2O + Glycine + 5-10-Methylenetetrahydrofolate ⇌ L-Serine + Tetrahydrofolate  (cytosol)
   Genes: CP010523_2_1239
   KEGG R00945; MetaNetX MNXR100142

5. 5,10-methylenetetrahydromethanopterin:glycine hydroxymethyltransferase, EC 2.1.2.1
   L-Serine + H4MPT → H2O + Glycine + 5,10-Methylenetetrahydromethanopterin  (cytosol)
   Genes: CP010523_2_1239 Closed in the default model.

6. glycine synthase, EC 1.4.4.2
   NAD + Glycine + Tetrahydrofolate → CO2 + NH3 + NADH + 5-10-Methylenetetrahydrofolate  (cytosol)
   Genes: CP010523_2_770 or CP010523_2_780
   KEGG R01221; MetaNetX MNXR100330

7. 5,10-methylenetetrahydrofolate:NADP+ oxidoreductase, EC 1.5.1.5
   NADP + 5-10-Methylenetetrahydrofolate ⇌ NADPH + 5-10-Methenyltetrahydrofolate  (cytosol)
   Genes: CP010523_2_3898
   KEGG R01220; MetaNetX MNXR101749

8. 5,10-Methenyltetrahydrofolate 5-hydrolase(decyclizing), EC 3.5.4.9
   H2O + 5-10-Methenyltetrahydrofolate ⇌ H+ + 10-Formyltetrahydrofolate  (cytosol)
   Genes: CP010523_2_3898
   KEGG R01655; MetaNetX MNXR101748

9. 5-Formyltetrahydrofolate cyclo-ligase (ADP-forming), EC 6.3.3.2
   ATP + 5-Formyltetrahydrofolate → Phosphate + ADP + 5-10-Methenyltetrahydrofolate  (cytosol)
   Genes: CP010523_2_762
   KEGG R02301; MetaNetX MNXR99668

10. 5-methyltetrahydropteroyltri-L-glutamate:L-selenohomocysteine Se-methyltransferase, EC 2.1.1.13
   5-Methyltetrahydropteroyltri-L-glutamate + Selenohomocysteine ⇌ Tetrahydropteroyltri-L-glutamate + Selenomethionine  (cytosol)
   Genes: CP010523_2_4839 or CP010523_2_4899